One subsystem of bin.2 (chinnyy/Gapseq_sponge_MAGs), a genome-scale metabolic model of an organism or community that the file does not name: 7 reactions and 3 genes.
The model file names no subsystems; reactions are grouped by the subsystem or pathway that their identifiers have in BiGG, VMH, KEGG or MetaCyc, so a group may be only a fragment of its pathway.

1. pyruvate:NAD+ 2-oxidoreductase (CoA-acetylating), EC 1.8.1.4, 1.6.4.3
   Pyruvate + NAD + CoA -> CO2 + NADH + Acetyl-CoA  (cytosol)
   Genes: contig_16_1815521_1816879

2. glycine synthase, EC 1.8.1.4, 1.6.4.3
   NAD + Glycine + Tetrahydrofolate -> CO2 + NADH + NH3 + 5-10-Methylenetetrahydrofolate  (cytosol)
   Genes: contig_16_1815521_1816879

3. Dihydrolipoamide:NAD+ oxidoreductase, EC 1.8.1.4, 1.6.4.3
   NAD + Dihydrolipoamide <-> H+ + NADH + Lipoamide  (cytosol)
   Genes: contig_16_1815521_1816879

4. 2-oxoadipate dehydrogenase complex, EC 1.2.4.2
   H+ + NAD + CoA + 2-Oxoadipate -> CO2 + NADH + Glutaryl-CoA  (cytosol)
   Genes: contig_16_428853_430862 or contig_16_1815521_1816879 or contig_16_402854_403759

5. dihydrolipoylprotein:NAD+ oxidoreductase, EC 1.8.1.4, 1.6.4.3
   NAD + Dihydrolipolprotein <-> H+ + NADH + Lipoylprotein  (cytosol)
   Genes: contig_16_1815521_1816879

6. 2-Oxoglutarate dehydrogenase complex, EC 1.2.4.2
   NAD + 2-Oxoglutarate + CoA -> CO2 + NADH + Succinyl-CoA  (cytosol)
   Genes: contig_16_428853_430862 or contig_16_1815521_1816879 or contig_16_402854_403759

7. enzyme N6-(dihydrolipoyl)lysine:NAD+ oxidoreductase, EC 1.8.1.4, 1.6.4.3
   NAD + Dihydrolipoamide-E <-> H+ + NADH + Enzyme N6-(lipoyl)lysine  (cytosol)
   Genes: contig_16_1815521_1816879

Subsystem: glycine cleavage